# Purine metabolism - Pseudomonas aeruginosa PAO1
KEGG pathway pae00230
Organism: Pseudomonas aeruginosa PAO1 (Prokaryotes > Bacteria > other Gammaproteobacteria > Pseudomonas)
The steps and any description are KEGG's general ones. This genome's genes are matched to them by orthology.
Class: Metabolism > Nucleotide metabolism

## De novo purine biosynthesis, PRPP + glutamine => IMP (module M00048, complete in this genome)
1) 5-Phospho-alpha-D-ribose 1-diphosphate + L-Glutamine => 5-Phosphoribosylamine. 5-Phosphoribosylamine + Diphosphate + L-Glutamate <=> L-Glutamine + 5-Phospho-alpha-D-ribose 1-diphosphate + H2O (R01072, EC 2.4.2.14). Catalysed by amidophosphoribosyltransferase: purF (PA3108).
2) 5-Phosphoribosylamine => 5'-Phosphoribosylglycinamide. ATP + 5-Phosphoribosylamine + Glycine <=> ADP + Orthophosphate + 5'-Phosphoribosylglycinamide (R04144, EC 6.3.4.13). Catalysed by phosphoribosylamine---glycine ligase: purD (PA4855).
3) 5'-Phosphoribosylglycinamide => 5'-Phosphoribosyl-N-formylglycinamide. 10-Formyltetrahydrofolate + 5'-Phosphoribosylglycinamide <=> Tetrahydrofolate + 5'-Phosphoribosyl-N-formylglycinamide (R04325, EC 2.1.2.2). Catalysed by phosphoribosylglycinamide formyltransferase 1: purN (PA0944). Alternatively: Formate + ATP + 5'-Phosphoribosylglycinamide <=> ADP + Orthophosphate + 5'-Phosphoribosyl-N-formylglycinamide (R06974, EC 6.3.1.21). Catalysed by phosphoribosylglycinamide formyltransferase 2: purT (PA3751).
4) 5'-Phosphoribosyl-N-formylglycinamide => 2-(Formamido)-N1-(5'-phosphoribosyl)acetamidine. ATP + 5'-Phosphoribosyl-N-formylglycinamide + L-Glutamine + H2O <=> ADP + Orthophosphate + 2-(Formamido)-N1-(5'-phosphoribosyl)acetamidine + L-Glutamate (R04463, EC 6.3.5.3). Catalysed by phosphoribosylformylglycinamidine synthase: purL (PA3763).
5) 2-(Formamido)-N1-(5'-phosphoribosyl)acetamidine => Aminoimidazole ribotide. ATP + 2-(Formamido)-N1-(5'-phosphoribosyl)acetamidine <=> ADP + Orthophosphate + Aminoimidazole ribotide (R04208, EC 6.3.3.1). Catalysed by phosphoribosylformylglycinamidine cyclo-ligase: purM (PA0945).
6) Aminoimidazole ribotide => 5-Carboxyamino-1-(5-phospho-D-ribosyl)imidazole. ATP + Aminoimidazole ribotide + HCO3- <=> ADP + Orthophosphate + 5-Carboxyamino-1-(5-phospho-D-ribosyl)imidazole (R07404, EC 6.3.4.18). Catalysed by 5-(carboxyamino)imidazole ribonucleotide synthase: purK (PA5425).
7) 5-Carboxyamino-1-(5-phospho-D-ribosyl)imidazole <=> 1-(5-Phospho-D-ribosyl)-5-amino-4-imidazolecarboxylate (R07405, EC 5.4.99.18). Catalysed by 5-(carboxyamino)imidazole ribonucleotide mutase: purE (PA5426).
8) 1-(5-Phospho-D-ribosyl)-5-amino-4-imidazolecarboxylate <=> 1-(5'-Phosphoribosyl)-5-amino-4-(N-succinocarboxamide)-imidazole. ATP + 1-(5-Phospho-D-ribosyl)-5-amino-4-imidazolecarboxylate + L-Aspartate <=> ADP + Orthophosphate + 1-(5'-Phosphoribosyl)-5-amino-4-(N-succinocarboxamide)-imidazole (R04591, EC 6.3.2.6). Catalysed by phosphoribosylaminoimidazole-succinocarboxamide synthase: purC (PA1013).
9) 1-(5'-Phosphoribosyl)-5-amino-4-(N-succinocarboxamide)-imidazole <=> 1-(5'-Phosphoribosyl)-5-amino-4-imidazolecarboxamide. 1-(5'-Phosphoribosyl)-5-amino-4-(N-succinocarboxamide)-imidazole <=> Fumarate + 1-(5'-Phosphoribosyl)-5-amino-4-imidazolecarboxamide (R04559, EC 4.3.2.2). Catalysed by adenylosuccinate lyase: purB (PA2629).
10) 1-(5'-Phosphoribosyl)-5-amino-4-imidazolecarboxamide => 1-(5'-Phosphoribosyl)-5-formamido-4-imidazolecarboxamide. 10-Formyltetrahydrofolate + 1-(5'-Phosphoribosyl)-5-amino-4-imidazolecarboxamide <=> Tetrahydrofolate + 1-(5'-Phosphoribosyl)-5-formamido-4-imidazolecarboxamide (R04560, EC 2.1.2.3). Catalysed by phosphoribosylaminoimidazolecarboxamide formyltransferase / IMP cyclohydrolase: purH (PA4854).
11) 1-(5'-Phosphoribosyl)-5-formamido-4-imidazolecarboxamide <=> IMP. IMP + H2O <=> 1-(5'-Phosphoribosyl)-5-formamido-4-imidazolecarboxamide (R01127, EC 3.5.4.10). Catalysed by phosphoribosylaminoimidazolecarboxamide formyltransferase / IMP cyclohydrolase: purH.

## Adenine ribonucleotide degradation, AMP => Urate (module M00958, complete in this genome)
1) AMP => IMP. Reaction R00181. No gene is listed for this step.
2) IMP => Inosine. IMP + H2O <=> Inosine + Orthophosphate (R01126, EC 3.1.3.5, 3.1.3.-). Catalysed by 5'/3'-nucleotidase: surE (PA3625); GMP/IMP 5'-nucleotidase: PA5177.
3) From the substrate of step 1: AMP => Adenosine. AMP + H2O <=> Adenosine + Orthophosphate (R00183, EC 3.1.3.5). Catalysed by 5'/3'-nucleotidase: surE.
4) Adenosine => Inosine. Adenosine + H2O <=> Inosine + Ammonia (R01560, EC 3.5.4.4). Catalysed by purine-nucleoside/S-methyl-5'-thioadenosine phosphorylase / adenosine deaminase: PA1469, PA4543.
5) Inosine <=> Hypoxanthine. Inosine + Orthophosphate <=> Hypoxanthine + alpha-D-Ribose 1-phosphate (R01863, EC 2.4.2.1). Catalysed by purine-nucleoside/S-methyl-5'-thioadenosine phosphorylase / adenosine deaminase: PA1469, PA4543; purine/pyrimidine-nucleoside phosphorylase: PA1574.
6) Hypoxanthine => Xanthine. Hypoxanthine + NAD+ + H2O <=> Xanthine + NADH + H+ (R01768, EC 1.17.1.4). Catalysed by xanthine dehydrogenase YagR molybdenum-binding subunit: PA1933; xanthine dehydrogenase YagS FAD-binding subunit: PA1932; xanthine dehydrogenase small subunit: xdhA (PA1524); xanthine dehydrogenase large subunit: xdhB (PA1523); xanthine dehydrogenase YagT iron-sulfur-binding subunit: PA1931.
7) Xanthine => Urate. Xanthine + NAD+ + H2O <=> Urate + NADH + H+ (R02103, EC 1.17.1.4). Catalysed by xanthine dehydrogenase YagR molybdenum-binding subunit: PA1933; xanthine dehydrogenase YagS FAD-binding subunit: PA1932; xanthine dehydrogenase small subunit: xdhA; xanthine dehydrogenase large subunit: xdhB; xanthine dehydrogenase YagT iron-sulfur-binding subunit: PA1931.

## Guanine ribonucleotide biosynthesis, IMP => GDP,GTP (module M00050, complete in this genome)
1) IMP => Xanthosine 5'-phosphate. IMP + NAD+ + H2O <=> Xanthosine 5'-phosphate + NADH + H+ (R01130, EC 1.1.1.205). Catalysed by IMP dehydrogenase: guaB (PA3770).
2) Xanthosine 5'-phosphate => GMP. ATP + Xanthosine 5'-phosphate + Ammonia <=> AMP + Diphosphate + GMP (R01230, EC 6.3.5.2). Catalysed by GMP synthase (glutamine-hydrolysing): guaA (PA3769). Alternatively: ATP + Xanthosine 5'-phosphate + L-Glutamine + H2O <=> AMP + Diphosphate + GMP + L-Glutamate (R01231, EC 6.3.5.2). Catalysed by GMP synthase (glutamine-hydrolysing): guaA.
3) GMP <=> GDP. ATP + GMP <=> ADP + GDP (R00332, EC 2.7.4.8). Catalysed by guanylate kinase: gmk (PA5336).
4) GDP <=> GTP. ATP + GDP <=> ADP + GTP (R00330, EC 2.7.4.6). Catalysed by nucleoside-diphosphate kinase: ndk (PA3807).

## Adenine ribonucleotide biosynthesis, IMP => ADP,ATP (module M00049, complete in this genome)
1) IMP => N6-(1,2-Dicarboxyethyl)-AMP. GTP + IMP + L-Aspartate <=> GDP + Orthophosphate + N6-(1,2-Dicarboxyethyl)-AMP (R01135, EC 6.3.4.4). Catalysed by adenylosuccinate synthase: purA (PA4938).
2) N6-(1,2-Dicarboxyethyl)-AMP => AMP. N6-(1,2-Dicarboxyethyl)-AMP <=> Fumarate + AMP (R01083, EC 4.3.2.2). Catalysed by adenylosuccinate lyase: purB.
3) AMP <=> ADP. ATP + AMP <=> 2 ADP (R00127, EC 2.7.4.3). Catalysed by adenylate kinase: adk (PA3686).
4) ADP <=> ATP. ATP + NDP <=> ADP + Nucleoside triphosphate (R00331, EC 2.7.4.6). Catalysed by nucleoside-diphosphate kinase: ndk.

## Deoxyribonucleotide biosynthesis, ADP/GDP/CDP/UDP => dATP/dGTP/dCTP/dUTP (module M00053, complete in this genome)
1) ADP => dADP. dADP + Thioredoxin disulfide + H2O <=> Thioredoxin + ADP (R02017, EC 1.17.4.1). Catalysed by ribonucleoside-diphosphate reductase alpha chain: nrdA (PA1156), nrdJa (PA5497); ribonucleoside-diphosphate reductase beta chain: nrdB (PA1155).
2) dADP <=> dATP. ATP + dADP <=> ADP + dATP (R01137, EC 2.7.4.6). Catalysed by nucleoside-diphosphate kinase: ndk.
3) New starting compound: GDP => dGDP. dGDP + Thioredoxin disulfide + H2O <=> GDP + Thioredoxin (R02019, EC 1.17.4.1). Catalysed by ribonucleoside-diphosphate reductase alpha chain: nrdA, nrdJa; ribonucleoside-diphosphate reductase beta chain: nrdB.
4) dGDP <=> dGTP. ATP + dGDP <=> ADP + dGTP (R01857, EC 2.7.4.6). Catalysed by nucleoside-diphosphate kinase: ndk.
5) New starting compound: CDP => dCDP. dCDP + Thioredoxin disulfide + H2O <=> Thioredoxin + CDP (R02024, EC 1.17.4.1). Catalysed by ribonucleoside-diphosphate reductase alpha chain: nrdA, nrdJa; ribonucleoside-diphosphate reductase beta chain: nrdB.
6) dCDP => dCTP. ATP + dCDP <=> ADP + dCTP (R02326, EC 2.7.4.6). Catalysed by nucleoside-diphosphate kinase: ndk.
7) New starting compound: UDP => dUDP. dUDP + Thioredoxin disulfide + H2O <=> Thioredoxin + UDP (R02018, EC 1.17.4.1). Catalysed by ribonucleoside-diphosphate reductase alpha chain: nrdA, nrdJa; ribonucleoside-diphosphate reductase beta chain: nrdB.
8) dUDP => dUTP. ATP + dUDP <=> ADP + dUTP (R02331, EC 2.7.4.6). Catalysed by nucleoside-diphosphate kinase: ndk.

## Guanine ribonucleotide degradation, GMP => Urate (module M00959, complete in this genome)
1) GMP => Guanosine. GMP + H2O <=> Guanosine + Orthophosphate (R01227, EC 3.1.3.5, 3.1.3.-). Catalysed by 5'/3'-nucleotidase: surE; GMP/IMP 5'-nucleotidase: PA5177.
2) Guanosine <=> Guanine. Guanosine + Orthophosphate <=> Guanine + alpha-D-Ribose 1-phosphate (R02147, EC 2.4.2.1). Catalysed by purine-nucleoside/S-methyl-5'-thioadenosine phosphorylase / adenosine deaminase: PA1469, PA4543; purine/pyrimidine-nucleoside phosphorylase: PA1574.
3) Guanine => Xanthine. Guanine + H2O <=> Xanthine + Ammonia (R01676, EC 3.5.4.3). Catalysed by guanine deaminase: PA0134, PA1521, PA2499.
4) Xanthine => Urate. Reaction R02103 (PA1933, PA1932, xdhA, xdhB, PA1931), as in step 7 of module M00958.

## Purine degradation, xanthine => urea (module M00546, partly present)
1) Xanthine => Urate. Reaction R02103 (PA1933, PA1932, xdhA, xdhB, PA1931), as in step 7 of module M00958.
2) Urate => 5-Hydroxyisourate. Reaction R02106 or R09514. No gene is listed for this step.
3) 5-Hydroxyisourate => 5-Hydroxy-2-oxo-4-ureido-2,5-dihydro-1H-imidazole-5-carboxylate. 5-Hydroxyisourate + H2O <=> 5-Hydroxy-2-oxo-4-ureido-2,5-dihydro-1H-imidazole-5-carboxylate (R06601, EC 3.5.2.17). Catalysed by 5-hydroxyisourate hydrolase: PA1518.
4) 5-Hydroxy-2-oxo-4-ureido-2,5-dihydro-1H-imidazole-5-carboxylate => (S)-Allantoin. 5-Hydroxy-2-oxo-4-ureido-2,5-dihydro-1H-imidazole-5-carboxylate <=> (S)-Allantoin + CO2 (R06604, EC 4.1.1.97). Catalysed by 2-oxo-4-hydroxy-4-carboxy-5-ureidoimidazoline decarboxylase: PA1516.
5) (S)-Allantoin <=> Allantoate. (S)-Allantoin + H2O <=> Allantoate (R02425, EC 3.5.2.5). Catalysed by allantoinase: PA1517.
6) Allantoate <=> Urea. Allantoate + H2O <=> (S)-Ureidoglycolate + Urea (R02422, EC 3.5.3.4). Catalysed by allantoicase: alc (PA1515).

## Further reactions
* D-Ribose 5-phosphate => 5-Phospho-alpha-D-ribose 1-diphosphate. ATP + D-Ribose 5-phosphate <=> AMP + 5-Phospho-alpha-D-ribose 1-diphosphate (R01049, EC 2.7.6.1). Catalysed by ribose-phosphate pyrophosphokinase: prs (PA4670).
* 1-(5'-Phosphoribosyl)-5-amino-4-imidazolecarboxamide <=> 5-Amino-4-imidazolecarboxyamide. 1-(5'-Phosphoribosyl)-5-amino-4-imidazolecarboxamide + Diphosphate <=> 5-Amino-4-imidazolecarboxyamide + 5-Phospho-alpha-D-ribose 1-diphosphate (R04378, EC 2.4.2.7). Catalysed by adenine phosphoribosyltransferase: apt (PA1543).
* AMP => Adenine. AMP + H2O <=> Adenine + D-Ribose 5-phosphate (R00182, EC 3.2.2.4). Catalysed by AMP nucleosidase: amn (PA3970); pyrimidine/purine-5'-nucleotide nucleosidase: PA4115.
* Adenine => Hypoxanthine. Adenine + H2O <=> Hypoxanthine + Ammonia (R01244, EC 3.5.4.2). Catalysed by adenine deaminase: PA0148.
* Hypoxanthine => IMP. IMP + Diphosphate <=> Hypoxanthine + 5-Phospho-alpha-D-ribose 1-diphosphate (R01132, EC 2.4.2.8). Catalysed by hypoxanthine phosphoribosyltransferase: PA4645.
* dAMP <=> dADP. ATP + dAMP <=> ADP + dADP (R01547, EC 2.7.4.3). Catalysed by adenylate kinase: adk.
* dAMP <=> Deoxyadenosine. dAMP + H2O <=> Deoxyadenosine + Orthophosphate (R02088, EC 3.1.3.5). Catalysed by 5'/3'-nucleotidase: surE.
* AMP <=> Adenine. AMP + Diphosphate <=> Adenine + 5-Phospho-alpha-D-ribose 1-diphosphate (R00190, EC 2.4.2.7). Catalysed by adenine phosphoribosyltransferase: apt.
* Adenosine <=> Adenine. Adenosine + Orthophosphate <=> Adenine + alpha-D-Ribose 1-phosphate (R01561, EC 2.4.2.1). Catalysed by purine-nucleoside/S-methyl-5'-thioadenosine phosphorylase / adenosine deaminase: PA1469, PA4543; purine/pyrimidine-nucleoside phosphorylase: PA1574.
* Xanthine => Xanthosine 5'-phosphate. Xanthosine 5'-phosphate + Diphosphate <=> Xanthine + 5-Phospho-alpha-D-ribose 1-diphosphate (R02142, EC 2.4.2.22, 2.4.2.8). Catalysed by hypoxanthine phosphoribosyltransferase: PA4645; xanthine phosphoribosyltransferase: PA5298.
* Xanthosine 5'-phosphate => Xanthosine. Xanthosine 5'-phosphate + H2O <=> Xanthosine + Orthophosphate (R02719, EC 3.1.3.5). Catalysed by 5'/3'-nucleotidase: surE.
* Xanthosine <=> Xanthine. Xanthosine + Orthophosphate <=> Xanthine + alpha-D-Ribose 1-phosphate (R02297, EC 2.4.2.1). Catalysed by purine/pyrimidine-nucleoside phosphorylase: PA1574.
* (S)-Ureidoglycine => (S)-Ureidoglycolate. (S)-Ureidoglycine + H2O <=> (S)-Ureidoglycolate + Ammonia (R05554, EC 3.5.3.26). Catalysed by (S)-ureidoglycine aminohydrolase: PA1140.
* (S)-Ureidoglycolate <=> Urea + Glyoxylate. (S)-Ureidoglycolate <=> Glyoxylate + Urea (R00776, EC 4.3.2.3). Catalysed by ureidoglycolate lyase: PA1514.
* Urea => HCO3- + Ammonia. Urea + 2 H2O <=> HCO3- + 2 Ammonia (R13420, EC 3.5.1.5). Catalysed by urease subunit alpha: ureC (PA4868); urease subunit beta: ureB (PA4867); urease subunit gamma: ureA (PA4865).
* Carbamoyl phosphate => HCO3- + Ammonia. ATP + Ammonia + HCO3- <=> ADP + Carbamoyl phosphate + H2O (R00150, EC 2.7.2.2). Catalysed by carbamate kinase: arcC (PA5173).
* P1,P4-Bis(5'-adenosyl)tetraphosphate => ADP. P1,P4-Bis(5'-adenosyl)tetraphosphate + H2O <=> 2 ADP (R00125, EC 3.6.1.41). Catalysed by bis(5'-nucleosyl)-tetraphosphatase (symmetrical): apaH (PA0590).
* ATP => AMP. ATP + H2O <=> AMP + Diphosphate (R00087, EC 3.6.1.9). Catalysed by nucleoside triphosphate diphosphatase: PA0935.
* ATP => 3',5'-Cyclic AMP. ATP <=> 3',5'-Cyclic AMP + Diphosphate (R00089, EC 4.6.1.1). Catalysed by adenylate cyclase: cyaB (PA3217); adenylate cyclase, class 1: cyaA (PA5272).
* 3',5'-Cyclic AMP => AMP. 3',5'-Cyclic AMP + H2O <=> AMP (R00191, EC 3.1.4.53). Catalysed by 3',5'-cyclic-AMP phosphodiesterase: cpdA (PA4969).
* ATP => dATP. ATP + Formate <=> dATP + CO2 + H2O (R11634, EC 1.1.98.6). Catalysed by ribonucleoside-triphosphate reductase (formate): nrdD (PA1920).
* Guanine => GMP. GMP + Diphosphate <=> Guanine + 5-Phospho-alpha-D-ribose 1-diphosphate (R01229, EC 2.4.2.22, 2.4.2.8). Catalysed by hypoxanthine phosphoribosyltransferase: PA4645; xanthine phosphoribosyltransferase: PA5298.
* dGTP => dGMP. dGTP + H2O <=> dGMP + Diphosphate (R01855, EC 3.6.1.-). Catalysed by XTP/dITP diphosphohydrolase: PA0387.
* dGMP <=> Deoxyguanosine. dGMP + H2O <=> Deoxyguanosine + Orthophosphate (R01968, EC 3.1.3.5). Catalysed by 5'/3'-nucleotidase: surE.
* dGMP <=> dGDP. ATP + dGMP <=> ADP + dGDP (R02090, EC 2.7.4.8). Catalysed by guanylate kinase: gmk.
* N6-Succino-2-amino-2'-deoxyadenylate => dZMP. N6-Succino-2-amino-2'-deoxyadenylate <=> dZMP + Fumarate (R12851, EC 4.3.2.2). Catalysed by adenylosuccinate lyase: purB.
* dZMP => dZDP. dZMP + ATP <=> dZDP + ADP (R12852, EC 2.7.4.8). Catalysed by guanylate kinase: gmk.
* dZDP => dZTP. dZDP + ATP <=> dZTP + ADP (R12853, EC 2.7.4.6). Catalysed by nucleoside-diphosphate kinase: ndk.
* dGTP => Deoxyguanosine. dGTP + H2O <=> Deoxyguanosine + Triphosphate (R01856, EC 3.1.5.1). Catalysed by dGTPase: dgt (PA1124), PA3043.
* GTP => GMP. GTP + H2O <=> GMP + Diphosphate (R00426, EC 3.6.1.9). Catalysed by nucleoside triphosphate diphosphatase: PA0935.
* GTP => Guanosine 3'-diphosphate 5'-triphosphate. ATP + GTP <=> AMP + Guanosine 3'-diphosphate 5'-triphosphate (R00429, EC 2.7.6.5). Catalysed by GTP pyrophosphokinase: relA (PA0934); GTP diphosphokinase / guanosine-3',5'-bis(diphosphate) 3'-diphosphatase: spoT (PA5338).
* Guanosine 3'-diphosphate 5'-triphosphate <=> Guanosine 3',5'-bis(diphosphate). Guanosine 3'-diphosphate 5'-triphosphate + H2O <=> Guanosine 3',5'-bis(diphosphate) + Orthophosphate (R03409, EC 3.6.1.11, 3.6.1.40). Catalysed by exopolyphosphatase / guanosine-5'-triphosphate,3'-diphosphate pyrophosphatase: ppx (PA5241).
* Guanosine 3',5'-bis(diphosphate) <=> GDP. Guanosine 3',5'-bis(diphosphate) + H2O <=> GDP + Diphosphate (R00336, EC 3.1.7.2). Catalysed by GTP diphosphokinase / guanosine-3',5'-bis(diphosphate) 3'-diphosphatase: spoT.
* GTP => 3',5'-Cyclic GMP. GTP <=> 3',5'-Cyclic GMP + Diphosphate (R00434, EC 4.6.1.1). Catalysed by adenylate cyclase: cyaB; adenylate cyclase, class 1: cyaA.
* GTP => dGTP. GTP + Formate <=> dGTP + CO2 + H2O (R11633, EC 1.1.98.6). Catalysed by ribonucleoside-triphosphate reductase (formate): nrdD.
* IDP <=> ITP. ATP + IDP <=> ADP + ITP (R00722, EC 2.7.4.6). Catalysed by nucleoside-diphosphate kinase: ndk.
* ITP => IMP. ITP + H2O <=> IMP + Diphosphate (R00720, EC 3.6.1.66). Catalysed by XTP/dITP diphosphohydrolase: PA0387; nucleoside triphosphate diphosphatase: PA0935.
* ADP-ribose => D-Ribose 5-phosphate. ADP-ribose + H2O <=> AMP + D-Ribose 5-phosphate (R01054, EC 3.6.1.13, 3.6.1.-). Catalysed by ADP-ribose diphosphatase: aspP (PA4971); ADP compounds hydrolase: PA5176.
* alpha-D-Ribose 1-phosphate <=> D-Ribose 5-phosphate (R01057, EC 5.4.2.2). Catalysed by phosphomannomutase / phosphoglucomutase: algC (PA5322).
* XTP => Xanthosine 5'-phosphate. XTP + H2O <=> Xanthosine 5'-phosphate + Diphosphate (R02720, EC 3.6.1.66). Catalysed by XTP/dITP diphosphohydrolase: PA0387.
* dIDP <=> dITP. ATP + dIDP <=> ADP + dITP (R03530, EC 2.7.4.6). Catalysed by nucleoside-diphosphate kinase: ndk.
* dITP => 2'-Deoxyinosine 5'-phosphate. dITP + H2O <=> 2'-Deoxyinosine 5'-phosphate + Diphosphate (R03531, EC 3.6.1.66). Catalysed by XTP/dITP diphosphohydrolase: PA0387.
* 3'-AMP => Adenosine. 3'-AMP + H2O <=> Adenosine + Orthophosphate (R01562, EC 3.1.3.6). Catalysed by 5'/3'-nucleotidase: surE.
* Guanosine 3'-phosphate => Guanosine. Guanosine 3'-phosphate + H2O <=> Guanosine + Orthophosphate (R02148, EC 3.1.3.6). Catalysed by 5'/3'-nucleotidase: surE.
* Sulfate => Adenylyl sulfate. ATP + Sulfate <=> Diphosphate + Adenylyl sulfate (R00529, EC 2.7.7.4). Catalysed by bifunctional enzyme CysN/CysC: cysN (PA4442); sulfate adenylyltransferase subunit 2: cysD (PA4443).
* Adenylyl sulfate => 3'-Phosphoadenylyl sulfate. ATP + Adenylyl sulfate <=> ADP + 3'-Phosphoadenylyl sulfate (R00509, EC 2.7.1.25). Catalysed by adenylylsulfate kinase: cysC (PA1393); bifunctional enzyme CysN/CysC: cysN.

## Compounds on the reference map, across all species
ATP; ADP; CO2; Ammonia; AMP; GDP; Glycine; DNA; GTP; RNA; Glyoxylate; 3'-Phosphoadenylyl sulfate; Adenosine 3',5'-bisphosphate; Sulfate; L-Glutamine; ITP; Urea; IDP; D-Ribose 5-phosphate; 5-Phospho-alpha-D-ribose 1-diphosphate; IMP; dATP; GMP; Adenine; Carbamoyl phosphate; dADP; Oxalate; Adenosine; Adenylyl sulfate; Guanine; Hypoxanthine; dGTP; HCO3-; Inosine; ADP-ribose; Deoxyguanosine; dAMP; dGDP; dGMP; Urate; Xanthine; Guanosine; Allantoate; Deoxyadenosine; 3',5'-Cyclic AMP; (S)-Ureidoglycolate; alpha-D-Ribose 1-phosphate; Xanthosine 5'-phosphate; XTP; Oxalureate; 3',5'-Cyclic GMP; Guanosine 3',5'-bis(diphosphate); P1,P4-Bis(5'-adenosyl)tetraphosphate; P1,P4-Bis(5'-guanosyl) tetraphosphate; dIDP; dITP; 3'-AMP; Oxamate; Xanthosine; (S)-Ureidoglycine; (R)(-)-Allantoin; (S)-Allantoin; 2',3'-Cyclic AMP; N-Formiminoglycine; 5-Phosphoribosylamine; Aminoimidazole ribotide; Adenosine tetraphosphate; Inosine 5'-tetraphosphate; N6-(1,2-Dicarboxyethyl)-AMP; 5'-Phosphoribosylglycinamide; 5-Amino-4-imidazolecarboxyamide; 5'-Phosphoribosyl-N-formylglycinamide; P1,P4-Bis(5'-xanthosyl) tetraphosphate; Guanosine 3'-diphosphate 5'-triphosphate; 2-(Formamido)-N1-(5'-phosphoribosyl)acetamidine; 1-(5'-Phosphoribosyl)-5-amino-4-imidazolecarboxamide; 1-(5'-Phosphoribosyl)-5-formamido-4-imidazolecarboxamide; 1-(5-Phospho-D-ribosyl)-5-amino-4-imidazolecarboxylate; 1-(5'-Phosphoribosyl)-5-amino-4-(N-succinocarboxamide)-imidazole; 5-Aminoimidazole; Deoxyinosine; Urate-3-ribonucleoside; 5-Ureido-4-imidazole carboxylate; 5-Amino-4-imidazole carboxylate; Acetyl adenylate; Guanosine 3'-phosphate; 2',3'-Cyclic GMP; Imidazolone; 2'-Deoxyinosine 5'-phosphate; P1,P3-Bis(5'-adenosyl) triphosphate; 5'-Benzoylphosphoadenosine; 5'-Butyrylphosphoinosine; 5-Hydroxyisourate; 5-Hydroxy-2-oxo-4-ureido-2,5-dihydro-1H-imidazole-5-carboxylate; 5-Carboxyamino-1-(5-phospho-D-ribosyl)imidazole; N6-Succino-2-amino-2'-deoxyadenylate; dZMP; dZDP; dZTP; 8-Hydroxyadenine; 2,8-Dihydroxyadenine

## Modules complete in this genome
* De novo purine biosynthesis, PRPP + glutamine => IMP (M00048)
* Adenine ribonucleotide biosynthesis, IMP => ADP,ATP (M00049)
* Guanine ribonucleotide biosynthesis, IMP => GDP,GTP (M00050)
* Deoxyribonucleotide biosynthesis, ADP/GDP/CDP/UDP => dATP/dGTP/dCTP/dUTP (M00053)
* PRPP biosynthesis, ribose-5P => PRPP (M00005)
* Guanine ribonucleotide degradation, GMP => Urate (M00959)
* Adenine ribonucleotide degradation, AMP => Urate (M00958)

## Related pathways
* Pentose phosphate pathway; Arginine biosynthesis; Alanine, aspartate and glutamate metabolism; Glycine, serine and threonine metabolism; Histidine metabolism; Glyoxylate and dicarboxylate metabolism; Thiamine metabolism; Riboflavin metabolism; Folate biosynthesis

## References
* Cusa E et al. Genetic analysis of a chromosomal region containing genes required for assimilation of allantoin nitrogen and linked glyoxylate metabolism in Escherichia coli. J Bacteriol 181:7479-84 (1999) doi:10.1128/JB.181.24.7479-7484.1999
* Xi H et al. Purine catabolism in Escherichia coli and function of xanthine dehydrogenase in purine salvage. J Bacteriol 182:5332-41 (2000) doi:10.1128/JB.182.19.5332-5341.2000
